Pathway: O-Antigen nucleotide sugar biosynthesis - Cutibacterium acnes C1
KEGG pathway pacc00541
Organism: Cutibacterium acnes C1 (Prokaryotes > Bacteria > Actinomycetota > Cutibacterium)
The steps and any description are KEGG's general ones. This genome's genes are matched to them by orthology.
Class: Metabolism > Glycan biosynthesis and metabolism

Reactions
  UDP-glucose => UDP-glucuronate. UDP-glucose + H2O + 2 NAD+ <=> UDP-glucuronate + 2 NADH + 2 H+ (R00286, EC 1.1.1.22). Catalysed by UDPglucose 6-dehydrogenase: PAC1_03075.
  D-Glucose 1-phosphate => dTDP-glucose. dTTP + D-Glucose 1-phosphate <=> Diphosphate + dTDP-glucose (R02328, EC 2.7.7.24). Catalysed by glucose-1-phosphate thymidylyltransferase: PAC1_11670.
  UDP-2-acetamido-3-amino-2,3-dideoxy-alpha-D-glucuronate => UDP-2,3-diacetamido-2,3-dideoxy-alpha-D-glucuronate. Acetyl-CoA + UDP-2-acetamido-3-amino-2,3-dideoxy-alpha-D-glucuronate <=> CoA + UDP-2,3-diacetamido-2,3-dideoxy-alpha-D-glucuronate (R10100, EC 2.3.1.201). Catalysed by UDP-2-acetamido-3-amino-2,3-dideoxy-glucuronate N-acetyltransferase: PAC1_00730.
  UDP-N-acetyl-alpha-D-glucosamine <=> UDP-N-acetyl-D-mannosamine (R00420, EC 5.1.3.14). Catalysed by UDP-N-acetylglucosamine 2-epimerase (non-hydrolysing): PAC1_00800.
  D-Mannose 1-phosphate <=> GDP-mannose. GTP + D-Mannose 1-phosphate <=> Diphosphate + GDP-mannose (R00885, EC 2.7.7.13). Catalysed by mannose-1-phosphate guanylyltransferase: PAC1_08725.
  D-Glucose 1-phosphate <=> UDP-glucose. UTP + D-Glucose 1-phosphate <=> Diphosphate + UDP-glucose (R00289, EC 2.7.7.9). Catalysed by UTP--glucose-1-phosphate uridylyltransferase: PAC1_02510.
  N-Acetyl-alpha-D-glucosamine 1-phosphate => UDP-N-acetyl-alpha-D-glucosamine. UTP + N-Acetyl-alpha-D-glucosamine 1-phosphate <=> Diphosphate + UDP-N-acetyl-alpha-D-glucosamine (R00416, EC 2.7.7.23). Catalysed by UDP-N-acetylglucosamine/UDP-N-acetylgalactosamine diphosphorylase: PAC1_04870; bifunctional UDP-N-acetylglucosamine pyrophosphorylase / glucosamine-1-phosphate N-acetyltransferase: PAC1_02745.
